One subsystem of AGORA2 Escherichia coli KTE178, a genome-scale metabolic model of Escherichia coli KTE178, version 2.01: 8 reactions and 10 genes.

reaction | equation | compartment | EC | gene rule | PMID
Adenosine phosphosulfate reductase (Menaquinol) | Menaquinol 8 + Phosphoadenosine phosphosulfate -> 2 H+ + Menaquinone 8 + adenosine 3,5-bismonophosphate(4-) + Sulfite | cytosol | 1.8.4.8 | 1181726.3.3606_12.peg | -
sulfite reductase (NADPH2) | 5 H+ + 3 NADPH + Sulfite -> 3 H2O + Hydrogen sulfide + 3 NADP+ | cytosol | 1.8.1.2 | 1181726.3.3607_14.peg or 1181726.3.3608_15.peg | -
Thiosulfate Sulfurtransferase | hydrogen cyanide + thiosulfate(2-) <-> H+ + Sulfite + thiocyanate | cytosol | 2.8.1.1 | A137_RS03775 | -
Sulfate adenyltransferase | ATP + GTP + H2O + sulfate -> 5-adenylyl sulfate(2-) + GDP + phosphate + Diphosphate | cytosol | 2.7.7.4 | A137_RS07565 and A137_RS07570 | -
Taurine dioxygenase | 2-Oxoglutarate + O2 + Taurine -> Aminoacetaldehyde + CO2 + H+ + Sulfite + Succinate | cytosol | 1.14.11.17 | A137_RS20135 | -
FMN-dependent monooxygenase taurine | Reduced FMN + O2 + Taurine -> Aminoacetaldehyde + FMN + H2O + H+ + Sulfite | cytosol | - | A137_RS17295 | -
AMP,sulfite:thioredoxin-disulfide oxidoreductase(adenosine-5-phosphosulfate-forming) | H2O + Phosphoadenosine phosphosulfate + Reduced thioredoxin -> AMP + 2 H+ + phosphate + Sulfite + Oxidized thioredoxin | cytosol | 1.8.4.10 | unknown gene and A137_RS07550 | -
Thioredoxin reductase (EC 1.8.1.9) | H+ + NADPH + Oxidized thioredoxin <-> NADP+ + Reduced thioredoxin | cytosol | 1.8.1.9 | A137_RS17725 | -

Genes: 1181726.3.3606_12.peg, A137_RS07550, A137_RS07565, A137_RS07570, 1181726.3.3607_14.peg, 1181726.3.3608_15.peg, A137_RS20135, A137_RS17295, A137_RS03775, A137_RS17725

Subsystem: Sulfur metabolism